Pseudomonas aeruginosa PAO1 (ModelSEED/ProjectNotebooks): Pantothenate and CoA biosynthesis
Organism: Pseudomonas aeruginosa PAO1
12 reactions and 12 genes.
The model file names no subsystems; reactions are grouped by the subsystem or pathway that their identifiers have in BiGG, VMH, KEGG or MetaCyc, so a group may be only a fragment of its pathway.

1. ATP:pantothenate 4'-phosphotransferase, EC 2.7.1.33
   ATP + PAN ⇌ 4-phosphopantothenate + ADP  (cytosol)
   Genes: peg_4279

2. (R)-4'-Phosphopantothenate:L-cysteine ligase, EC 6.3.2.5, 6.3.2.51
   4-phosphopantothenate + ATP + L-Cysteine → AMP + (R)-4'-Phosphopantothenoyl-L-cysteine + PPi  (cytosol)
   Genes: peg_5317

3. N-[(R)-4'-Phosphopantothenoyl]-L-cysteine carboxy-lyase, EC 4.1.1.36
   (R)-4'-Phosphopantothenoyl-L-cysteine + H+ → Phosphopantetheine + CO2  (cytosol)
   Genes: peg_5317

4. [Acyl-carrier-protein] 4'-pantetheine-phosphohydrolase, EC 3.1.4.14
   H2O + ACP ⇌ apo-ACP + Phosphopantetheine  (cytosol)
   Genes: peg_4353

5. ATP:pantetheine-4'-phosphate adenylyltransferase, EC 2.7.7.3
   ATP + Phosphopantetheine ⇌ Dephospho-CoA + PPi  (cytosol)
   Genes: peg_364

6. ATP:dephospho-CoA 3'-phosphotransferase, EC 2.7.1.24
   ATP + Dephospho-CoA → ADP + CoA  (cytosol)
   Genes: peg_4529

7. CoA:apo-[acyl-carrier-protein] pantetheinephosphotransferase, EC 2.7.8.-, 2.7.8.7
   apo-ACP + CoA ⇌ Adenosine 3-5-bisphosphate + ACP  (cytosol)
   Genes: peg_1166

8. phosphopantothenate-cysteine ligase, EC 6.3.2.5
   4-phosphopantothenate + L-Cysteine + CTP → CMP + (R)-4'-Phosphopantothenoyl-L-cysteine + PPi  (cytosol)
   Genes: peg_5317

9. (R)-Pantoate:NADP+ 2-oxidoreductase, EC 1.1.1.169
   Pantoate + NADP ⇌ 2-Dehydropantoate + H+ + NADPH  (cytosol)
   Genes: peg_4397 or peg_1753 or peg_4692

10. 5,10-Methylenetetrahydrofolate:3-methyl-2-oxobutanoate, EC 2.1.2.11
   3-Methyl-2-oxobutanoate + H2O + 5-10-Methylenetetrahydrofolate ⇌ 2-Dehydropantoate + Tetrahydrofolate  (cytosol)
   Genes: peg_4727 or peg_1599

11. 2,3-Dihydroxy-3-methylbutanoate:NADP+ oxidoreductase (isomerizing), EC 1.1.1.86
   H+ + NADPH + ALCTT ⇌ NADP + 2,3-Dihydroxy-isovalerate  (cytosol)
   Genes: peg_4692

12. 2,3-Dihydroxy-3-methylbutanoate hydro-lyase, EC 4.2.1.9
   2,3-Dihydroxy-isovalerate → 3-Methyl-2-oxobutanoate + H2O  (cytosol)
   Genes: peg_354

Genes: peg_4727, peg_1599, peg_4279, peg_5317, peg_4529, peg_354, peg_4397, peg_1753, peg_4692, peg_4353, peg_1166, peg_364